One subsystem of gapfilled_cpd00048_c0 (C-CoMP-STC/GEM-mit1002), a genome-scale metabolic model of an organism or community that the file does not name: 79 reactions and 54 genes.
The model file names no subsystems; reactions are grouped by the subsystem or pathway that their identifiers have in BiGG, VMH, KEGG or MetaCyc, so a group may be only a fragment of its pathway.

1. XTP pyrophosphohydrolase, EC 3.6.1.-, 3.6.1.19, 3.6.1.66
   H2O + XTP -> PPi + 2 H+ + XMP  (cytosol)
   Genes: 916

2. Xanthosine-5'-phosphate:L-glutamine amido-ligase (AMP-forming), EC 6.3.5.2
   H2O + ATP + L-Glutamine + XMP -> PPi + AMP + L-Glutamate + 3 H+ + GMP  (cytosol)
   Genes: 2680 or 2680

3. Guanosine 5'-monophosphate phosphohydrolase, EC 3.1.3.5
   H2O + GMP -> Phosphate + Guanosine  (cytosol)
   Genes: 684 or 849 or 498

4. Guanosine ribohydrolase, EC 3.2.2.1, 3.2.2.8
   H2O + Guanosine <-> D-Ribose + Guanine  (cytosol)
   Genes: 2886

5. Xanthosine ribohydrolase, EC 3.2.2.1, 3.2.2.8
   H2O + Xanthosine <-> D-Ribose + XAN  (cytosol)
   Genes: 2886

6. Inosine ribohydrolase, EC 3.2.2.1, 3.2.2.2, 3.2.2.8
   H2O + Inosine <-> D-Ribose + HYXN  (cytosol)
   Genes: 2886

7. IMP:diphosphate phospho-D-ribosyltransferase, EC 2.4.2.8
   PRPP + HYXN -> PPi + H+ + IMP  (cytosol)
   Genes: 1584

8. IMP:L-aspartate ligase (GDP-forming), EC 6.3.4.4
   GTP + L-Aspartate + IMP -> Phosphate + GDP + 2 H+ + Adenylosuccinate  (cytosol)
   Genes: 516

9. N6-(1,2-dicarboxyethyl)AMP AMP-lyase (fumarate-forming), EC 4.3.2.2
   Adenylosuccinate <-> AMP + Fumarate  (cytosol)
   Genes: 1750 or 1750

10. 1-(5'-Phosphoribosyl)-5-amino-4-(N-succinocarboxamide)-imidazole AMP-lyase, EC 4.3.2.2
   SAICAR <-> H+ + Fumarate + AICAR  (cytosol)
   Genes: 1750

11. 1-(5'-Phosphoribosyl)-5-amino-4-imidazolecarboxamide:pyrophosphate phosphoribosyltransferase, EC 2.4.2.7
   PPi + H+ + AICAR <-> PRPP + 5-Amino-4-imidazolecarboxyamide  (cytosol)
   Genes: 2569

12. AMP:diphosphate phospho-D-ribosyltransferase, EC 2.4.2.7, 2.4.2.8
   PRPP + Adenine -> PPi + AMP + H+  (cytosol)
   Genes: 2569

13. 5-phosphoribosylamine:diphosphate phospho-alpha-D-ribosyltransferase (glutamate-amidating), EC 2.4.2.14
   H2O + L-Glutamine + PRPP -> PPi + L-Glutamate + H+ + 5-Phosphoribosylamine  (cytosol)
   Genes: 2439

14. 5-Phospho-D-ribosylamine:glycine ligase (ADP-forming), EC 6.3.4.13
   ATP + Glycine + 5-Phosphoribosylamine -> ADP + Phosphate + H+ + GAR  (cytosol)
   Genes: 3840

15. 10-Formyltetrahydrofolate:5'-phosphoribosylglycinamide formyltransferase, EC 2.1.2.2
   10-Formyltetrahydrofolate + GAR <-> H+ + Tetrahydrofolate + N-Formyl-GAR  (cytosol)
   Genes: 2135

16. 10-Formyltetrahydrofolate:5'-phosphoribosyl-5-amino-4-imidazolecarboxamide formyltransferase, EC 2.1.2.3
   10-Formyltetrahydrofolate + AICAR <-> Tetrahydrofolate + FAICAR  (cytosol)
   Genes: 3838

17. IMP 1,2-hydrolase (decyclizing), EC 2.1.2.3, 3.5.4.10
   H2O + IMP <-> FAICAR  (cytosol)
   Genes: 3838

18. 5'-Phosphoribosylformylglycinamide:L-glutamine amido-ligase (ADP-forming), EC 6.3.5.3
   H2O + ATP + L-Glutamine + N-Formyl-GAR -> ADP + Phosphate + L-Glutamate + H+ + 5'-Phosphoribosylformylglycinamidine  (cytosol)
   Genes: 1000 and 1000

19. 2-(Formamido)-N1-(5-phosphoribosyl)acetamidine cyclo-ligase (ADP-forming), EC 6.3.3.1
   ATP + 5'-Phosphoribosylformylglycinamidine -> ADP + Phosphate + H+ + AIR  (cytosol)
   Genes: 2134

20. 5-amino-1-(5-phospho-D-ribosyl)imidazole:carbon-dioxide ligase (ADP-forming), EC 6.3.4.18
   ATP + H2CO3 + AIR -> ADP + Phosphate + H+ + 5-phosphoribosyl-5-carboxyaminoimidazole  (cytosol)
   Genes: 506

21. 5-carboxyamino-1-(5-phospho-D-ribosyl)imidazole carboxymutase, EC 5.4.99.18
   5-phosphoribosyl-5-carboxyaminoimidazole <-> 5'-Phosphoribosyl-4-carboxy-5-aminoimidazole  (cytosol)
   Genes: 505

22. 1-(5-Phosphoribosyl)-5-amino-4-carboxyimidazole:L-aspartate ligase (ADP-forming), EC 6.3.2.6
   ATP + L-Aspartate + 5'-Phosphoribosyl-4-carboxy-5-aminoimidazole -> ADP + Phosphate + H+ + SAICAR  (cytosol)
   Genes: 2120

23. GMP:diphosphate 5-phospho-alpha-D-ribosyltransferase, EC 2.4.2.22, 2.4.2.7, 2.4.2.8
   PRPP + Guanine -> PPi + H+ + GMP  (cytosol)
   Genes: 1584

24. ATP:GMP phosphotransferase, EC 2.7.4.8
   ATP + H+ + GMP <-> ADP + GDP  (cytosol)
   Genes: 101

25. Inosine 5'-monophosphate phosphohydrolase, EC 3.1.3.5, 3.1.3.99
   H2O + IMP -> Phosphate + Inosine  (cytosol)
   Genes: 849 or 498 or 684

26. IMP:NAD+ oxidoreductase, EC 1.1.1.205
   H2O + NAD + IMP <-> NADH + H+ + XMP  (cytosol)
   Genes: 2681

27. Xanthosine 5'-phosphate phosphohydrolase, EC 3.1.3.5
   H2O + XMP -> Phosphate + Xanthosine  (cytosol)
   Genes: 684 or 849 or 498

28. hypoxanthine:NAD+ oxidoreductase, EC 1.17.1.4
   H2O + NAD + HYXN <-> NADH + H+ + XAN  (cytosol)
   Genes: 1511 or 1511 or 1510 or 2831

29. xanthine:NAD+ oxidoreductase, EC 1.1.1.204, 1.17.1.4
   H2O + NAD + XAN -> NADH + H+ + Urate  (cytosol)
   Genes: 2831 or (1510 and 1511 and 1511)

30. Urate:oxygen oxidoreductase, EC 1.7.3.3
   H2O + O2 + Urate -> H2O2 + 5-Hydroxyisourate  (cytosol)

31. 5-Hydroxyisourate amidohydrolase, EC 3.5.2.17
   H2O + 5-Hydroxyisourate -> H+ + 5-Hydroxy-2-oxo-4-ureido-2,5-dihydro-1H-imidazole-5-carboxylate  (cytosol)
   Genes: 1507

32. 5-hydroxy-2-oxo-4-ureido-2,5-dihydro-1H-imidazole-5-carboxylate carboxy-lyase [(S)-allantoin-forming], EC 4.1.1.97
   H+ + 5-Hydroxy-2-oxo-4-ureido-2,5-dihydro-1H-imidazole-5-carboxylate -> CO2 + (S)-(+)-allantoin  (cytosol)
   Genes: 1508

33. (S)(+)-Allantoin amidohydrolase, EC 3.5.2.5
   H2O + (S)-(+)-allantoin -> H+ + Allantoate  (cytosol)

34. allantoate amidinohydrolase (decarboxylating), EC 3.5.3.9
   H2O + 2 H+ + Allantoate <-> CO2 + NH3 + Ureidoglycine  (cytosol)

35. rxn04457
   5-Hydroxy-2-oxo-4-ureido-2,5-dihydro-1H-imidazole-5-carboxylate -> CO2 + (R)-Allantoin  (cytosol)

36. urate,NADH:oxygen oxidoreductase (5-hydroxyisourate forming), EC 1.14.13.113
   NADH + O2 + H+ + Urate -> H2O + NAD + 5-Hydroxyisourate  (cytosol)

37. Adenine aminohydrolase, EC 3.5.4.2
   H2O + H+ + Adenine <-> NH3 + HYXN  (cytosol)

38. inosine:phosphate alpha-D-ribosyltransferase, EC 2.4.2.1, 2.4.2.15
   HYXN + Ribose 1-phosphate -> Phosphate + Inosine  (cytosol)

39. Guanine aminohydrolase, EC 3.5.4.3
   H2O + H+ + Guanine -> NH3 + XAN  (cytosol)
   Genes: 1506

40. guanosine:phosphate alpha-D-ribosyltransferase, EC 2.4.2.1, 2.4.2.15
   Guanine + Ribose 1-phosphate -> Phosphate + Guanosine  (cytosol)

41. ATP:AMP phosphotransferase, EC 2.7.4.3
   ATP + AMP + H+ <-> 2 ADP  (cytosol)
   Genes: 2561

42. ATP:GDP phosphotransferase, EC 2.7.4.6
   ATP + GDP <-> ADP + GTP  (cytosol)
   Genes: 2695

43. Adenosine 5'-monophosphate phosphohydrolase, EC 3.1.3.5
   H2O + AMP -> Phosphate + Adenosine  (cytosol)
   Genes: 684 or 3870

44. Adenosine aminohydrolase, EC 3.5.4.4
   H2O + H+ + Adenosine -> NH3 + Inosine  (cytosol)
   Genes: 1516 or 2845

45. Adenosine:phosphate alpha-D-ribosyltransferase, EC 2.4.2.1
   Phosphate + Adenosine <-> Adenine + Ribose 1-phosphate  (cytosol)

46. P1,P4-bis(5'-adenosyl)-tetraphosphate nucleotidebisphosphohydrolase, EC 3.6.1.41
   H2O + AppppA -> 2 ADP  (cytosol)
   Genes: 759

47. GDP phosphohydrolase, EC 3.6.1.42, 3.6.1.5, 3.6.1.6
   H2O + GDP -> Phosphate + 2 H+ + GMP  (cytosol)
   Genes: 476

48. ADPribose ribophosphohydrolase, EC 3.6.1.-, 3.6.1.13, 3.6.1.21
   H2O + ADPribose -> AMP + 2 H+ + ribose-5-phosphate  (cytosol)
   Genes: 651 or 1417

49. 2'-Deoxyadenosine 5'-diphosphate:oxidized-thioredoxin 2'-oxidoreductase, EC 1.17.4.1
   ADP + trdrd -> H2O + dADP + trdox  (cytosol)
   Genes: 2111 or 2110

50. ATP:dAMP phosphotransferase, EC 2.7.4.11, 2.7.4.3
   ATP + H+ + dAMP <-> ADP + dADP  (cytosol)
   Genes: 2561

51. dATP:pyruvate 2-O-phosphotransferase, EC 2.7.1.40
   Pyruvate + dATP <-> Phosphoenolpyruvate + H+ + dADP  (cytosol)
   Genes: 2326

52. dGTP:pyruvate 2-O-phosphotransferase, EC 2.7.1.40
   Pyruvate + dGTP <-> Phosphoenolpyruvate + H+ + dGDP  (cytosol)
   Genes: 2326

53. ATP:(d)GMP phosphotransferase, EC 2.7.4.12, 2.7.4.8
   ATP + H+ + dGMP <-> ADP + dGDP  (cytosol)
   Genes: 101

54. ATP:dGDP phosphotransferase, EC 2.7.4.6
   ATP + dGDP <-> ADP + dGTP  (cytosol)
   Genes: 2695

55. dGTP triphosphohydrolase, EC 3.1.5.1
   H2O + dGTP <-> Deoxyguanosine + Triphosphate  (cytosol)
   Genes: 2224

56. 2'-Deoxyguanosine 5'-triphosphate diphosphohydrolase, EC 3.6.1.-, 3.6.1.19
   H2O + dGTP -> PPi + 2 H+ + dGMP  (cytosol)
   Genes: 775

57. 2'-Deoxyguanosine 5'-monophosphate phosphohydrolase, EC 3.1.3.5
   H2O + dGMP -> Phosphate + Deoxyguanosine  (cytosol)
   Genes: 684 or 849 or 498

58. ATP:dADP phosphotransferase, EC 2.7.4.6
   ATP + dADP <-> ADP + dATP  (cytosol)
   Genes: 2695

59. ATP:sulfate adenylyltransferase, EC 2.7.7.4
   ATP + Sulfate -> PPi + APS  (cytosol)
   Genes: 1235 or 1232

60. ATP:adenylylsulfate 3'-phosphotransferase, EC 2.7.1.25
   ATP + APS -> ADP + 3-phosphoadenylylsulfate + H+  (cytosol)
   Genes: 1234

61. GTP:pyruvate 2-O-phosphotransferase, EC 2.7.1.40
   Pyruvate + GTP -> GDP + Phosphoenolpyruvate + H+  (cytosol)
   Genes: 2326

62. ATP:GTP 3'-diphosphotransferase, EC 2.7.6.5
   ATP + GTP -> AMP + 2 H+ + Guanosine 5'-triphosphate,3'-diphosphate  (cytosol)
   Genes: 103 or 774

63. Guanosine 3'-diphosphate 5'-triphosphate 5'-phosphohydrolase, EC 3.6.1.11, 3.6.1.40
   H2O + Guanosine 5'-triphosphate,3'-diphosphate -> Phosphate + H+ + Guanosine 3',5'-bis(diphosphate)  (cytosol)
   Genes: 498

64. guanosine-3',5'-bis(diphosphate) 3'-diphosphohydrolase, EC 3.1.7.2
   H2O + Guanosine 3',5'-bis(diphosphate) -> PPi + GDP  (cytosol)
   Genes: 103

65. ATP diphosphate-lyase (cyclizing; 3',5'-cyclic-AMP-forming), EC 4.6.1.1
   ATP -> PPi + H+ + cAMP  (cytosol)
   Genes: 404 or 2823

66. Adenosine 3',5'-phosphate 5'-nucleotidohydrolase, EC 3.1.4.17, 3.1.4.53
   H2O + cAMP <-> AMP + H+  (cytosol)
   Genes: 653

67. GTP phosphohydrolase (vesicle-releasing), EC 3.6.1.15, 3.6.1.5, 3.6.5.1
   H2O + GTP -> Phosphate + GDP + H+  (cytosol)
   Genes: 481

68. 2'-Deoxyadenosine 5'-monophosphate phosphohydrolase, EC 3.1.3.5
   H2O + dAMP -> Phosphate + Deoxyadenosine  (cytosol)
   Genes: 684 or 849 or 498

69. Deoxyadenosine aminohydrolase, EC 3.5.4.4
   H2O + H+ + Deoxyadenosine -> NH3 + Deoxyinosine  (cytosol)
   Genes: 1516 or 2845

70. GTP diphosphohydrolase (diphosphate-forming), EC 3.6.1.19, 3.6.1.8
   H2O + GTP -> PPi + 2 H+ + GMP  (cytosol)
   Genes: 775

71. 2'-Deoxyguanosine 5'-diphosphate:oxidized-thioredoxin 2'-oxidoreductase, EC 1.17.4.1
   GDP + trdrd -> H2O + dGDP + trdox  (cytosol)
   Genes: 2127 or 500 or 1266 or 2111 or 2110

72. ATP diphosphohydrolase (diphosphate-forming), EC 3.6.1.8
   H2O + ATP -> PPi + AMP + 2 H+  (cytosol)
   Genes: 775

73. ATP:dIDP phosphotransferase, EC 2.7.4.6
   ATP + dIDP <-> ADP + dITP  (cytosol)
   Genes: 2695

74. 2'-Deoxyinosine-5'-triphosphate pyrophosphohydrolase, EC 3.6.1.-, 3.6.1.19
   H2O + dITP -> PPi + 2 H+ + dIMP  (cytosol)
   Genes: 916

75. (S)-ureidoglycolate amidohydrolase (decarboxylating), EC 3.5.1.116, 3.5.3.19
   H2O + 2 H+ + Ureidoglycolate -> CO2 + 2 NH3 + Glyoxalate  (cytosol)

76. adenosine 3'-phosphate phosphohydrolase, EC 3.1.3.6
   H2O + 3'-AMP -> Phosphate + Adenosine  (cytosol)

77. Inosine 5'-triphosphate pyrophosphohydrolase, EC 3.6.1.-, 3.6.1.19, 3.6.1.8
   H2O + ITP -> PPi + 2 H+ + IMP  (cytosol)
   Genes: 916

78. ATP:IDP phosphotransferase, EC 2.7.4.6
   ATP + IDP <-> ADP + ITP  (cytosol)
   Genes: 2695

79. ITP phosphohydrolase, EC 3.6.1.-, 3.6.1.15, 3.6.1.5
   H2O + ITP -> Phosphate + H+ + IDP  (cytosol)
   Genes: 3869

Genes: 1584, 1750, 2569, 1511, 1510, 2831, 916, 653, 1234, 103, 2561, 684, 849, 498, 2326, 2680, 2886, 2439, 2695, 3870, 516, 2224, 759, 101, 2120, 476, 3838, 505, 651, 1417, 3840, 2111, 2110, 1235, 1232, 774, 404, 2823, 2134, 2681, 481, 775, 1000, 3869, 2127, 500, 1266, 1507, 1506, 506, 2135, 1516, 2845, 1508

Subsystem: Purine metabolism